One subsystem of EMBL GEMs Mycoplasma hyopneumoniae J, a genome-scale metabolic model of Mycoplasma hyopneumoniae J: 6 reactions and 2 genes.
The model file names no subsystems; reactions are grouped by the subsystem or pathway that their identifiers have in BiGG, VMH, KEGG or MetaCyc, so a group may be only a fragment of its pathway.

reaction | equation | compartment | EC | gene rule | PMID
Cytosine 5 methyltransferase | S-Adenosyl-L-methionine + Cytosine <=> S-Adenosyl-L-homocysteine + H+ + 5-Methylcytosine | cytosol | 2.1.1.37 | - | -
Methionine adenosyltransferase | ATP + H2O + L-Methionine => S-Adenosyl-L-methionine + Phosphate + Diphosphate | cytosol | 2.5.1.6 | metK | -
Methionine oxidation (spontaneous) | Hydrogen peroxide + L-Methionine => H2O + L-Methionine Sulfoxide | cytosol | - | none (spontaneous) | -
L-methionine-S-oxide reductase | L-Methionine Sulfoxide + Reduced thioredoxin => H2O + L-Methionine + Oxidized thioredoxin | cytosol | 1.8.4.14 | msrB | -
Methionine oxidation 2 (spontaneous) | Hydrogen peroxide + L-Methionine => H2O + L-methionine-R-sulfoxide | cytosol | - | none (spontaneous) | -
L-methionine-R-sulfoxide reductase | L-methionine-R-sulfoxide + Reduced thioredoxin => H2O + L-Methionine + Oxidized thioredoxin | cytosol | 1.8.4.14 | msrB | -

Subsystem: Methionine Metabolism